Allomuricauda_algicola (AuReMe/HoloInteract), a genome-scale metabolic model of Flagellimonas algicola: subsystems with one or two reactions (part 2 of 4)

L-phenylalanine biosynthesis II
1. bifunctional 3-deoxy-7-phosphoheptulonate synthase/chorismate mutase type II
   chorismate <=> prephenate  (cytosol)
   Genes: FGG15_RS17100

L-tyrosine biosynthesis III
1. bifunctional 3-deoxy-7-phosphoheptulonate synthase/chorismate mutase type II
   chorismate <=> prephenate  (cytosol)
   Genes: FGG15_RS17100

L-tyrosine biosynthesis II
1. bifunctional 3-deoxy-7-phosphoheptulonate synthase/chorismate mutase type II
   chorismate <=> prephenate  (cytosol)
   Genes: FGG15_RS17100

bacilysin biosynthesis
1. bifunctional 3-deoxy-7-phosphoheptulonate synthase/chorismate mutase type II
   chorismate <=> prephenate  (cytosol)
   Genes: FGG15_RS17100

L-phenylalanine biosynthesis I
1. bifunctional 3-deoxy-7-phosphoheptulonate synthase/chorismate mutase type II
   chorismate <=> prephenate  (cytosol)
   Genes: FGG15_RS17100
2. prephenate dehydratase
   H+ + prephenate <=> 3-phenyl-2-oxopropanoate + H2O + CO2  (cytosol)
   Genes: FGG15_RS17115

salinosporamide A biosynthesis
1. bifunctional 3-deoxy-7-phosphoheptulonate synthase/chorismate mutase type II
   chorismate <=> prephenate  (cytosol)
   Genes: FGG15_RS17100

L-tyrosine biosynthesis I
1. bifunctional 3-deoxy-7-phosphoheptulonate synthase/chorismate mutase type II
   chorismate <=> prephenate  (cytosol)
   Genes: FGG15_RS17100
2. prephenate dehydrogenase
   prephenate + NAD+ => 3-(4-hydroxyphenyl)pyruvate + CO2 + NADH  (cytosol)
   Genes: FGG15_RS17105

glyoxylate cycle
1. malate dehydrogenase
   (S)-malate + NAD+ <=> oxaloacetate + NADH + H+  (cytosol)
   Genes: FGG15_RS07690
2. citrate synthase
   acetyl-CoA + H2O + oxaloacetate => citrate + CoA + H+  (cytosol)
   Genes: FGG15_RS08380

adenosylcobalamin biosynthesis from adenosylcobinamide-GDP II
1. adenosylcobinamide-GDP ribazoletransferase
   adenosylcobinamide-GDP + α-ribazole 5'-phosphate => GMP + adenosylcobalamin 5'-phosphate + H+  (cytosol)
   Genes: FGG15_RS04930
2. alpha-ribazole phosphatase
   adenosylcobalamin 5'-phosphate + H2O => phosphate + adenosylcobalamin  (cytosol)
   Genes: FGG15_RS04935

adenosylcobinamide-GDP biosynthesis from cobyrinate a,c-diamide
1. bifunctional adenosylcobinamide kinase/adenosylcobinamide-phosphate guanylyltransferase
   H+ + adenosyl-cobinamide phosphate + GTP => adenosylcobinamide-GDP + diphosphate  (cytosol)
   Genes: FGG15_RS04920
2. cob(II)yrinic acid-a,c-diamide:FMN oxidoreductase
   a [reduced flavoprotein] + 2 cob(II)yrinate a,c-diamide-[corrinoid adenosyltranferase] => an [oxidized flavoprotein] + 2 cob(I)yrinate a,c-diamide-[corrinoid adenosyltranferase] + 2 H+  (cytosol)

adenosylcobinamideGDP salvage from cobinamide II
1. bifunctional adenosylcobinamide kinase/adenosylcobinamide-phosphate guanylyltransferase
   H+ + adenosyl-cobinamide phosphate + GTP => adenosylcobinamide-GDP + diphosphate  (cytosol)
   Genes: FGG15_RS04920
2. RXN-19338
   a [reduced flavoprotein] + 2 [corrinoid adenosyltranferase]-cob(II)inamide => an [oxidized flavoprotein] + 2 H+ + 2 [corrinoid adenosyltranferase]-cob(I)inamide  (cytosol)

adenosylcobinamide-GDP salvage from assorted adenosylcobamides
1. bifunctional adenosylcobinamide kinase/adenosylcobinamide-phosphate guanylyltransferase
   H+ + adenosyl-cobinamide phosphate + GTP => adenosylcobinamide-GDP + diphosphate  (cytosol)
   Genes: FGG15_RS04920

CMP-3-deoxy-D-manno-octulosonate biosynthesis
1. 3-deoxy-manno-octulosonate cytidylyltransferase
   CTP + 3-deoxy-α-D-manno-2-octulosonate => CMP-3-deoxy-β-D-manno-octulosonate + diphosphate  (cytosol)
   Genes: FGG15_RS00485
2. 3-deoxy-8-phosphooctulonate synthase
   D-arabinofuranose 5-phosphate + H2O + phosphoenolpyruvate => 3-deoxy-D-manno-octulosonate 8-phosphate + phosphate  (cytosol)
   Genes: FGG15_RS07780

UTP and CTP dephosphorylation II
1. CTP synthase
   ATP + UTP + L-glutamine + H2O => 2 H+ + ADP + phosphate + CTP + L-glutamate  (cytosol)
   Genes: FGG15_RS00160

pyrimidine deoxyribonucleosides degradation
1. cytidine deaminase
   H+ + H2O + 2'-deoxycytidine => 2'-deoxyuridine + ammonium  (cytosol)
   Genes: (FGG15_RS08845) or (FGG15_RS11765)

pyrimidine ribonucleosides degradation
1. cytidine deaminase
   H+ + H2O + cytidine => uridine + ammonium  (cytosol)
   Genes: (FGG15_RS08845) or (FGG15_RS11765)

pyrimidine ribonucleosides salvage II
1. cytidine deaminase
   H+ + H2O + cytidine => uridine + ammonium  (cytosol)
   Genes: (FGG15_RS08845) or (FGG15_RS11765)

aerobic respiration I (cytochrome c)
1. cytochrome-c oxidase
   8 H+ [cytosol] + dioxygen [cytosol] + 4 a reduced c-type cytochrome [extracellular] => 4 H+ [extracellular] + 2 H2O [cytosol] + 4 an oxidized c-type cytochrome [extracellular]
   Genes: (FGG15_RS09050) or (FGG15_RS09055) or (FGG15_RS09160) or (FGG15_RS09560) or (FGG15_RS00915) or (FGG15_RS09155)

aerobic respiration II (cytochrome c) (yeast)
1. cytochrome-c oxidase
   8 H+ [cytosol] + dioxygen [cytosol] + 4 a reduced c-type cytochrome [extracellular] => 4 H+ [extracellular] + 2 H2O [cytosol] + 4 an oxidized c-type cytochrome [extracellular]
   Genes: (FGG15_RS09050) or (FGG15_RS09055) or (FGG15_RS09160) or (FGG15_RS09560) or (FGG15_RS00915) or (FGG15_RS09155)

arsenite oxidation I (respiratory)
1. cytochrome-c oxidase
   8 H+ [cytosol] + dioxygen [cytosol] + 4 a reduced c-type cytochrome [extracellular] => 4 H+ [extracellular] + 2 H2O [cytosol] + 4 an oxidized c-type cytochrome [extracellular]
   Genes: (FGG15_RS09050) or (FGG15_RS09055) or (FGG15_RS09160) or (FGG15_RS09560) or (FGG15_RS00915) or (FGG15_RS09155)

Fe(II) oxidation
1. cytochrome-c oxidase
   8 H+ [cytosol] + dioxygen [cytosol] + 4 a reduced c-type cytochrome [extracellular] => 4 H+ [extracellular] + 2 H2O [cytosol] + 4 an oxidized c-type cytochrome [extracellular]
   Genes: (FGG15_RS09050) or (FGG15_RS09055) or (FGG15_RS09160) or (FGG15_RS09560) or (FGG15_RS00915) or (FGG15_RS09155)

arsenite to oxygen electron transfer (via azurin)
1. cytochrome-c oxidase
   8 H+ [cytosol] + dioxygen [cytosol] + 4 a reduced c-type cytochrome [extracellular] => 4 H+ [extracellular] + 2 H2O [cytosol] + 4 an oxidized c-type cytochrome [extracellular]
   Genes: (FGG15_RS09050) or (FGG15_RS09055) or (FGG15_RS09160) or (FGG15_RS09560) or (FGG15_RS00915) or (FGG15_RS09155)

biotin biosynthesis from 8-amino-7-oxononanoate I
1. adenosylmethionine--8-amino-7-oxononanoate transaminase
   S-adenosyl-L-methionine + (8S)-8-amino-7-oxononanoate <=> S-adenosyl-4-methylsulfanyl-2-oxobutanoate + (7R,8S)-diaminononanoate  (cytosol)
   Genes: FGG15_RS14425
2. dethiobiotin synthase
   (7R,8S)-diaminononanoate + CO2 + ATP => dethiobiotin + phosphate + ADP + 3 H+  (cytosol)
   Genes: FGG15_RS14415

pyrimidine deoxyribonucleotides dephosphorylation
1. nucleoside-triphosphate diphosphatase
   dCTP + H2O => H+ + dCMP + diphosphate  (cytosol)
   Genes: (FGG15_RS04825) or (FGG15_RS06465)
2. dUTP diphosphatase
   dUTP + H2O => H+ + dUMP + diphosphate  (cytosol)
   Genes: (FGG15_RS04825) or (FGG15_RS12555) or (FGG15_RS06465)

purine deoxyribonucleosides degradation II
1. purine-nucleoside phosphorylase
   2'-deoxyguanosine + phosphate <=> guanine + 2-deoxy-α-D-ribose 1-phosphate  (cytosol)
   Genes: FGG15_RS15245
2. purine-nucleoside phosphorylase
   2'-deoxyinosine + phosphate <=> hypoxanthine + 2-deoxy-α-D-ribose 1-phosphate  (cytosol)
   Genes: FGG15_RS15245

biotin biosynthesis from 8-amino-7-oxononanoate II
1. dethiobiotin synthase
   (7R,8S)-diaminononanoate + CO2 + ATP => dethiobiotin + phosphate + ADP + 3 H+  (cytosol)
   Genes: FGG15_RS14415

guanosine deoxyribonucleotides de novo biosynthesis I
1. ribonucleotide-diphosphate reductase subunit beta
   GDP + a reduced thioredoxin => dGDP + an oxidized thioredoxin + H2O  (cytosol)
   Genes: (FGG15_RS11885) or (FGG15_RS11880)
2. nucleoside-diphosphate kinase
   ATP + dGDP => ADP + dGTP  (cytosol)
   Genes: FGG15_RS06010

factor 430 biosynthesis
1. bifunctional precorrin-2 dehydrogenase/sirohydrochlorin ferrochelatase
   precorrin-2 + NAD+ => 2 H+ + sirohydrochlorin + NADH  (cytosol)
   Genes: FGG15_RS10685

siroheme biosynthesis
1. bifunctional precorrin-2 dehydrogenase/sirohydrochlorin ferrochelatase
   precorrin-2 + NAD+ => 2 H+ + sirohydrochlorin + NADH  (cytosol)
   Genes: FGG15_RS10685
2. bifunctional precorrin-2 dehydrogenase/sirohydrochlorin ferrochelatase
   sirohydrochlorin + Fe2+ => 2 H+ + siroheme  (cytosol)
   Genes: FGG15_RS10685

cob(II)yrinate a,c-diamide biosynthesis I (early cobalt insertion)
1. bifunctional precorrin-2 dehydrogenase/sirohydrochlorin ferrochelatase
   precorrin-2 + NAD+ => 2 H+ + sirohydrochlorin + NADH  (cytosol)
   Genes: FGG15_RS10685

demethylmenaquinol-8 biosynthesis I
1. 1,4-dihydroxy-2-naphthoate polyprenyltransferase
   all-trans-octaprenyl diphosphate + 1,4-dihydroxy-2-naphthoate + H+ => demethylmenaquinol-8 + diphosphate + CO2  (cytosol)
   Genes: FGG15_RS01755

dTDP-L-mycarose biosynthesis
1. glucose-1-phosphate thymidylyltransferase RfbA
   dTTP + α-D-glucopyranose 1-phosphate + H+ => dTDP-α-D-glucose + diphosphate  (cytosol)
   Genes: FGG15_RS09840
2. dTDP-glucose 4,6-dehydratase
   dTDP-α-D-glucose => dTDP-4-dehydro-6-deoxy-α-D-glucopyranose + H2O  (cytosol)
   Genes: FGG15_RS09845

dTDP-N-acetylthomosamine biosynthesis
1. glucose-1-phosphate thymidylyltransferase RfbA
   dTTP + α-D-glucopyranose 1-phosphate + H+ => dTDP-α-D-glucose + diphosphate  (cytosol)
   Genes: FGG15_RS09840
2. dTDP-glucose 4,6-dehydratase
   dTDP-α-D-glucose => dTDP-4-dehydro-6-deoxy-α-D-glucopyranose + H2O  (cytosol)
   Genes: FGG15_RS09845

dTDP-3-acetamido-3,6-dideoxy-alpha-D-glucose biosynthesis
1. glucose-1-phosphate thymidylyltransferase RfbA
   dTTP + α-D-glucopyranose 1-phosphate + H+ => dTDP-α-D-glucose + diphosphate  (cytosol)
   Genes: FGG15_RS09840
2. dTDP-glucose 4,6-dehydratase
   dTDP-α-D-glucose => dTDP-4-dehydro-6-deoxy-α-D-glucopyranose + H2O  (cytosol)
   Genes: FGG15_RS09845

dTDP-N-acetylviosamine biosynthesis
1. glucose-1-phosphate thymidylyltransferase RfbA
   dTTP + α-D-glucopyranose 1-phosphate + H+ => dTDP-α-D-glucose + diphosphate  (cytosol)
   Genes: FGG15_RS09840
2. dTDP-glucose 4,6-dehydratase
   dTDP-α-D-glucose => dTDP-4-dehydro-6-deoxy-α-D-glucopyranose + H2O  (cytosol)
   Genes: FGG15_RS09845

dTDP-D-beta-fucofuranose biosynthesis
1. glucose-1-phosphate thymidylyltransferase RfbA
   dTTP + α-D-glucopyranose 1-phosphate + H+ => dTDP-α-D-glucose + diphosphate  (cytosol)
   Genes: FGG15_RS09840
2. dTDP-glucose 4,6-dehydratase
   dTDP-α-D-glucose => dTDP-4-dehydro-6-deoxy-α-D-glucopyranose + H2O  (cytosol)
   Genes: FGG15_RS09845

dTDP-L-olivose biosynthesis
1. glucose-1-phosphate thymidylyltransferase RfbA
   dTTP + α-D-glucopyranose 1-phosphate + H+ => dTDP-α-D-glucose + diphosphate  (cytosol)
   Genes: FGG15_RS09840
2. dTDP-glucose 4,6-dehydratase
   dTDP-α-D-glucose => dTDP-4-dehydro-6-deoxy-α-D-glucopyranose + H2O  (cytosol)
   Genes: FGG15_RS09845

dTDP-alpha-D-mycaminose biosynthesis
1. glucose-1-phosphate thymidylyltransferase RfbA
   dTTP + α-D-glucopyranose 1-phosphate + H+ => dTDP-α-D-glucose + diphosphate  (cytosol)
   Genes: FGG15_RS09840
2. dTDP-glucose 4,6-dehydratase
   dTDP-α-D-glucose => dTDP-4-dehydro-6-deoxy-α-D-glucopyranose + H2O  (cytosol)
   Genes: FGG15_RS09845

dTDP-D-forosamine biosynthesis
1. glucose-1-phosphate thymidylyltransferase RfbA
   dTTP + α-D-glucopyranose 1-phosphate + H+ => dTDP-α-D-glucose + diphosphate  (cytosol)
   Genes: FGG15_RS09840
2. dTDP-glucose 4,6-dehydratase
   dTDP-α-D-glucose => dTDP-4-dehydro-6-deoxy-α-D-glucopyranose + H2O  (cytosol)
   Genes: FGG15_RS09845

dTDP-D-desosamine biosynthesis
1. glucose-1-phosphate thymidylyltransferase RfbA
   dTTP + α-D-glucopyranose 1-phosphate + H+ => dTDP-α-D-glucose + diphosphate  (cytosol)
   Genes: FGG15_RS09840
2. dTDP-glucose 4,6-dehydratase
   dTDP-α-D-glucose => dTDP-4-dehydro-6-deoxy-α-D-glucopyranose + H2O  (cytosol)
   Genes: FGG15_RS09845

dTDP-D-ravidosamine and dTDP-4-acetyl-D-ravidosamine biosynthesis
1. glucose-1-phosphate thymidylyltransferase RfbA
   dTTP + α-D-glucopyranose 1-phosphate + H+ => dTDP-α-D-glucose + diphosphate  (cytosol)
   Genes: FGG15_RS09840
2. dTDP-glucose 4,6-dehydratase
   dTDP-α-D-glucose => dTDP-4-dehydro-6-deoxy-α-D-glucopyranose + H2O  (cytosol)
   Genes: FGG15_RS09845

dTDP-D-olivose, dTDP-D-oliose and dTDP-D-mycarose biosynthesis
1. glucose-1-phosphate thymidylyltransferase RfbA
   dTTP + α-D-glucopyranose 1-phosphate + H+ => dTDP-α-D-glucose + diphosphate  (cytosol)
   Genes: FGG15_RS09840
2. dTDP-glucose 4,6-dehydratase
   dTDP-α-D-glucose => dTDP-4-dehydro-6-deoxy-α-D-glucopyranose + H2O  (cytosol)
   Genes: FGG15_RS09845

dTDP-beta-L-4-epi-vancosamine biosynthesis
1. glucose-1-phosphate thymidylyltransferase RfbA
   dTTP + α-D-glucopyranose 1-phosphate + H+ => dTDP-α-D-glucose + diphosphate  (cytosol)
   Genes: FGG15_RS09840
2. dTDP-glucose 4,6-dehydratase
   dTDP-α-D-glucose => dTDP-4-dehydro-6-deoxy-α-D-glucopyranose + H2O  (cytosol)
   Genes: FGG15_RS09845

dTDP-L-megosamine biosynthesis
1. glucose-1-phosphate thymidylyltransferase RfbA
   dTTP + α-D-glucopyranose 1-phosphate + H+ => dTDP-α-D-glucose + diphosphate  (cytosol)
   Genes: FGG15_RS09840
2. dTDP-glucose 4,6-dehydratase
   dTDP-α-D-glucose => dTDP-4-dehydro-6-deoxy-α-D-glucopyranose + H2O  (cytosol)
   Genes: FGG15_RS09845

dTDP-6-deoxy-alpha-D-allose biosynthesis
1. glucose-1-phosphate thymidylyltransferase RfbA
   dTTP + α-D-glucopyranose 1-phosphate + H+ => dTDP-α-D-glucose + diphosphate  (cytosol)
   Genes: FGG15_RS09840
2. dTDP-glucose 4,6-dehydratase
   dTDP-α-D-glucose => dTDP-4-dehydro-6-deoxy-α-D-glucopyranose + H2O  (cytosol)
   Genes: FGG15_RS09845

dTDP-3-acetamido-alpha-D-fucose biosynthesis
1. glucose-1-phosphate thymidylyltransferase RfbA
   dTTP + α-D-glucopyranose 1-phosphate + H+ => dTDP-α-D-glucose + diphosphate  (cytosol)
   Genes: FGG15_RS09840
2. dTDP-glucose 4,6-dehydratase
   dTDP-α-D-glucose => dTDP-4-dehydro-6-deoxy-α-D-glucopyranose + H2O  (cytosol)
   Genes: FGG15_RS09845

dTDP-beta-L-digitoxose biosynthesis
1. glucose-1-phosphate thymidylyltransferase RfbA
   dTTP + α-D-glucopyranose 1-phosphate + H+ => dTDP-α-D-glucose + diphosphate  (cytosol)
   Genes: FGG15_RS09840
2. dTDP-glucose 4,6-dehydratase
   dTDP-α-D-glucose => dTDP-4-dehydro-6-deoxy-α-D-glucopyranose + H2O  (cytosol)
   Genes: FGG15_RS09845

methylerythritol phosphate pathway I
1. 1-deoxy-D-xylulose-5-phosphate synthase
   pyruvate + D-glyceraldehyde 3-phosphate + H+ => 1-deoxy-D-xylulose 5-phosphate + CO2  (cytosol)
   Genes: FGG15_RS11770
2. isopentenyl-diphosphate Delta-isomerase
   3-methylbut-3-en-1-yl diphosphate <=> prenyl diphosphate  (cytosol)
   Genes: FGG15_RS18620

thiazole component of thiamine diphosphate biosynthesis II
1. 1-deoxy-D-xylulose-5-phosphate synthase
   pyruvate + D-glyceraldehyde 3-phosphate + H+ => 1-deoxy-D-xylulose 5-phosphate + CO2  (cytosol)
   Genes: FGG15_RS11770

methylerythritol phosphate pathway II
1. 1-deoxy-D-xylulose-5-phosphate synthase
   pyruvate + D-glyceraldehyde 3-phosphate + H+ => 1-deoxy-D-xylulose 5-phosphate + CO2  (cytosol)
   Genes: FGG15_RS11770
2. isopentenyl-diphosphate Delta-isomerase
   3-methylbut-3-en-1-yl diphosphate <=> prenyl diphosphate  (cytosol)
   Genes: FGG15_RS18620

thiazole component of thiamine diphosphate biosynthesis I
1. 1-deoxy-D-xylulose-5-phosphate synthase
   pyruvate + D-glyceraldehyde 3-phosphate + H+ => 1-deoxy-D-xylulose 5-phosphate + CO2  (cytosol)
   Genes: FGG15_RS11770
2. cysteine:[ThiI sulfur-carrier protein]-L-cysteine sulfurtransferase desulfurase
   L-cysteine + a [ThiI sulfur-carrier protein]-L-cysteine => L-alanine + a [ThiI sulfur-carrier protein]-S-sulfanyl-L-cysteine  (cytosol)
   Genes: FGG15_RS12250

enterobactin biosynthesis
1. holo-[acyl-carrier-protein] synthase
   an apo-[EntB aryl-carrier protein] + CoA => a holo-[EntB aryl-carrier protein] + adenosine 3',5'-bisphosphate + H+  (cytosol)
   Genes: (FGG15_RS11490) or (FGG15_RS14585)
2. holo-[acyl-carrier-protein] synthase
   an apo-[EntF L-seryl-carrier protein] + CoA => a holo-[EntF L-seryl-carrier protein] + adenosine 3',5'-bisphosphate + H+  (cytosol)
   Genes: (FGG15_RS11490) or (FGG15_RS14585)

flavin biosynthesis IV (mammalian)
1. bifunctional riboflavin kinase/FAD synthetase
   ATP + riboflavin => FMN + ADP + H+  (cytosol)
   Genes: FGG15_RS10865
2. bifunctional riboflavin kinase/FAD synthetase
   FMN + ATP + H+ <=> FAD + diphosphate  (cytosol)
   Genes: FGG15_RS10865

5,6-dimethylbenzimidazole biosynthesis I (aerobic)
1. bifunctional riboflavin kinase/FAD synthetase
   ATP + riboflavin => FMN + ADP + H+  (cytosol)
   Genes: FGG15_RS10865
2. FMN reductase
   FMN + NAD(P)H + 2 H+ => FMNH2 + NAD(P)+  (cytosol)
   Genes: FGG15_RS13075

purine nucleobases degradation I (anaerobic)
1. bifunctional methylenetetrahydrofolate dehydrogenase/methenyltetrahydrofolate cyclohydrolase FolD
   a 5,10-methenyltetrahydrofolate + H2O <=> an N10-formyltetrahydrofolate + H+  (cytosol)
   Genes: FGG15_RS08295
2. formyltetrahydrofolate deformylase
   an N10-formyltetrahydrofolate + H2O => a tetrahydrofolate + formate + H+  (cytosol)
   Genes: FGG15_RS06905

D-galactose detoxification
1. galactokinase
   α-D-galactopyranose + ATP <=> H+ + α-D-galactose 1-phosphate + ADP  (cytosol)
   Genes: FGG15_RS10570
2. UDP-glucose 4-epimerase GalE
   UDP-α-D-glucose <=> UDP-α-D-galactose  (cytosol)
   Genes: FGG15_RS09450

D-galactonate degradation
1. galactonate dehydratase
   D-galactonate => H2O + 2-dehydro-3-deoxy-D-galactonate  (cytosol)
   Genes: FGG15_RS18850

pectin degradation II
1. glucuronate isomerase
   aldehydo-D-galacturonate <=> D-tagaturonate  (cytosol)
   Genes: FGG15_RS11370

tetrahydrofolate salvage from 5,10-methenyltetrahydrofolate
1. bifunctional methylenetetrahydrofolate dehydrogenase/methenyltetrahydrofolate cyclohydrolase FolD
   a 5,10-methenyltetrahydrofolate + H2O <=> an N10-formyltetrahydrofolate + H+  (cytosol)
   Genes: FGG15_RS08295
2. phosphoribosylglycinamide formyltransferase
   an N10-formyltetrahydrofolate + N1-(5-phospho-β-D-ribosyl)glycinamide <=> a tetrahydrofolate + N2-formyl-N1-(5-phospho-β-D-ribosyl)glycinamide + H+  (cytosol)
   Genes: FGG15_RS13695

ppGpp biosynthesis
1. nucleoside-diphosphate kinase
   ATP + GDP => ADP + GTP  (cytosol)
   Genes: FGG15_RS06010

GDP-6-deoxy-D-talose biosynthesis
1. GDP-mannose 4,6-dehydratase
   GDP-α-D-mannose => GDP-4-dehydro-α-D-rhamnose + H2O  (cytosol)
   Genes: FGG15_RS12785

GDP-D-perosamine biosynthesis
1. GDP-mannose 4,6-dehydratase
   GDP-α-D-mannose => GDP-4-dehydro-α-D-rhamnose + H2O  (cytosol)
   Genes: FGG15_RS12785

GDP-L-fucose biosynthesis I (from GDP-D-mannose)
1. GDP-mannose 4,6-dehydratase
   GDP-α-D-mannose => GDP-4-dehydro-α-D-rhamnose + H2O  (cytosol)
   Genes: FGG15_RS12785

GDP-L-colitose biosynthesis
1. GDP-mannose 4,6-dehydratase
   GDP-α-D-mannose => GDP-4-dehydro-α-D-rhamnose + H2O  (cytosol)
   Genes: FGG15_RS12785

GDP-mycosamine biosynthesis
1. GDP-mannose 4,6-dehydratase
   GDP-α-D-mannose => GDP-4-dehydro-α-D-rhamnose + H2O  (cytosol)
   Genes: FGG15_RS12785

GDP-N-formyl-alpha-D-perosamine biosynthesis
1. GDP-mannose 4,6-dehydratase
   GDP-α-D-mannose => GDP-4-dehydro-α-D-rhamnose + H2O  (cytosol)
   Genes: FGG15_RS12785

PWY-8225
1. GDP-mannose 4,6-dehydratase
   GDP-α-D-mannose => GDP-4-dehydro-α-D-rhamnose + H2O  (cytosol)
   Genes: FGG15_RS12785

GDP-D-rhamnose biosynthesis
1. GDP-mannose 4,6-dehydratase
   GDP-α-D-mannose => GDP-4-dehydro-α-D-rhamnose + H2O  (cytosol)
   Genes: FGG15_RS12785

D-galactarate degradation I
1. glycerate kinase
   D-glycerate + ATP => H+ + 2-phospho-D-glycerate + ADP  (cytosol)
   Genes: FGG15_RS11150

D-glucarate degradation I
1. glycerate kinase
   D-glycerate + ATP => H+ + 2-phospho-D-glycerate + ADP  (cytosol)
   Genes: FGG15_RS11150

2-O-alpha-mannosyl-D-glycerate degradation
1. glycerate kinase
   D-glycerate + ATP => H+ + 2-phospho-D-glycerate + ADP  (cytosol)
   Genes: FGG15_RS11150

glycolate and glyoxylate degradation I
1. glycerate kinase
   D-glycerate + ATP => H+ + 2-phospho-D-glycerate + ADP  (cytosol)
   Genes: FGG15_RS11150

L-idonate degradation
1. gluconokinase
   ATP + D-gluconate => H+ + D-gluconate 6-phosphate + ADP  (cytosol)
   Genes: FGG15_RS04465

D-gluconate degradation
1. gluconokinase
   ATP + D-gluconate => H+ + D-gluconate 6-phosphate + ADP  (cytosol)
   Genes: FGG15_RS04465

sorbitol biosynthesis II
1. D-Glucono-1,5-lactone lactonohydrolase
   D-glucono-1,5-lactone + H2O => H+ + D-gluconate  (cytosol)
2. gluconokinase
   ATP + D-gluconate => H+ + D-gluconate 6-phosphate + ADP  (cytosol)
   Genes: FGG15_RS04465

glucose and glucose-1-phosphate degradation
1. D-Glucono-1,5-lactone lactonohydrolase
   D-glucono-1,5-lactone + H2O => H+ + D-gluconate  (cytosol)
2. phospho-sugar mutase
   α-D-glucopyranose 1-phosphate <=> D-glucopyranose 6-phosphate  (cytosol)
   Genes: FGG15_RS05135

glucose degradation (oxidative)
1. D-Glucono-1,5-lactone lactonohydrolase
   D-glucono-1,5-lactone + H2O => H+ + D-gluconate  (cytosol)

L-ascorbate biosynthesis VI (engineered pathway)
1. D-Glucono-1,5-lactone lactonohydrolase
   D-glucono-1,5-lactone + H2O => H+ + D-gluconate  (cytosol)

N-acetylglucosamine degradation I
1. glucosamine-6-phosphate deaminase
   α-D-glucosamine 6-phosphate + H2O <=> β-D-fructofuranose 6-phosphate + ammonium  (cytosol)
   Genes: (FGG15_RS18195) or (FGG15_RS05850)
2. N-acetylglucosamine-6-phosphate deacetylase
   H2O + N-acetyl-D-glucosamine 6-phosphate => D-glucosamine 6-phosphate + acetate  (cytosol)
   Genes: FGG15_RS18185

chitin degradation I (archaea)
1. glucosamine-6-phosphate deaminase
   α-D-glucosamine 6-phosphate + H2O <=> β-D-fructofuranose 6-phosphate + ammonium  (cytosol)
   Genes: (FGG15_RS18195) or (FGG15_RS05850)

UDP-N-acetyl-D-galactosamine biosynthesis II
1. glucosamine-6-phosphate deaminase
   α-D-glucosamine 6-phosphate + H2O <=> β-D-fructofuranose 6-phosphate + ammonium  (cytosol)
   Genes: (FGG15_RS18195) or (FGG15_RS05850)
2. glucose-6-phosphate isomerase
   α-D-glucose 6-phosphate <=> β-D-fructofuranose 6-phosphate  (cytosol)
   Genes: FGG15_RS14140

beta-D-glucuronide and D-glucuronate degradation
1. RXN-14693
   D-glucopyranuronate <=> aldehydo-D-glucuronate  (cytosol)
2. glucuronate isomerase
   aldehydo-D-glucuronate <=> D-fructuronate  (cytosol)
   Genes: FGG15_RS11370

L-glutamine degradation II
1. glutamate synthase large subunit
   L-glutamine + 2-oxoglutarate + NADPH + H+ => 2 L-glutamate + NADP+  (cytosol)
   Genes: FGG15_RS19750

glutaminyl-tRNAgln biosynthesis via transamidation
1. glutaminase
   L-glutamine + H2O => L-glutamate + ammonia + H+  (cytosol)
   Genes: FGG15_RS00600

L-glutamate biosynthesis I
1. glutaminase
   L-glutamine + H2O => L-glutamate + ammonia + H+  (cytosol)
   Genes: FGG15_RS00600

L-asparagine biosynthesis III (tRNA-dependent)
1. glutaminase
   L-glutamine + H2O => L-glutamate + ammonia + H+  (cytosol)
   Genes: FGG15_RS00600

ammonia assimilation cycle III
1. glutaminase
   L-glutamine + H2O => L-glutamate + ammonia + H+  (cytosol)
   Genes: FGG15_RS00600
2. glutamate-ammonia ligase
   ammonium + L-glutamate + ATP => H+ + L-glutamine + ADP + phosphate  (cytosol)
   Genes: (FGG15_RS06980) or (FGG15_RS06975)

L-glutamine degradation I
1. glutaminase
   L-glutamine + H2O => L-glutamate + ammonia + H+  (cytosol)
   Genes: FGG15_RS00600

L-aspartate degradation III (anaerobic)
1. glutamate-ammonia ligase
   ammonium + L-glutamate + ATP => H+ + L-glutamine + ADP + phosphate  (cytosol)
   Genes: (FGG15_RS06980) or (FGG15_RS06975)

L-glutamine biosynthesis I
1. glutamate-ammonia ligase
   ammonium + L-glutamate + ATP => H+ + L-glutamine + ADP + phosphate  (cytosol)
   Genes: (FGG15_RS06980) or (FGG15_RS06975)

L-aspartate degradation II (aerobic)
1. glutamate-ammonia ligase
   ammonium + L-glutamate + ATP => H+ + L-glutamine + ADP + phosphate  (cytosol)
   Genes: (FGG15_RS06980) or (FGG15_RS06975)

ammonia assimilation cycle II
1. glutamate-ammonia ligase
   ammonium + L-glutamate + ATP => H+ + L-glutamine + ADP + phosphate  (cytosol)
   Genes: (FGG15_RS06980) or (FGG15_RS06975)

ammonia assimilation cycle I
1. glutamate-ammonia ligase
   ammonium + L-glutamate + ATP => H+ + L-glutamine + ADP + phosphate  (cytosol)
   Genes: (FGG15_RS06980) or (FGG15_RS06975)

glutathione biosynthesis
1. glutathione synthase
   glycine + γ-L-glutamyl-L-cysteine + ATP => H+ + glutathione + ADP + phosphate  (cytosol)
   Genes: FGG15_RS03570

L-glutamate biosynthesis III
1. NADP-specific glutamate dehydrogenase
   L-glutamate + H2O + NADP+ <=> ammonium + 2-oxoglutarate + NADPH + H+  (cytosol)
   Genes: FGG15_RS14070

glucosylglycerol biosynthesis
1. NAD(P)H-dependent glycerol-3-phosphate dehydrogenase
   glycerone phosphate + NAD(P)H + H+ => sn-glycerol 3-phosphate + NAD(P)+  (cytosol)
   Genes: FGG15_RS13960
2. phospho-sugar mutase
   α-D-glucopyranose 1-phosphate <=> D-glucopyranose 6-phosphate  (cytosol)
   Genes: FGG15_RS05135

glycerol degradation I
1. glycerol kinase GlpK
   glycerol + ATP <=> H+ + sn-glycerol 3-phosphate + ADP  (cytosol)
   Genes: FGG15_RS15055

glycine betaine degradation II (mammalian)
1. serine hydroxymethyltransferase
   L-serine + a tetrahydrofolate <=> glycine + a 5,10-methylenetetrahydrofolate + H2O  (cytosol)
   Genes: FGG15_RS04365

glycine biosynthesis I
1. serine hydroxymethyltransferase
   L-serine + a tetrahydrofolate <=> glycine + a 5,10-methylenetetrahydrofolate + H2O  (cytosol)
   Genes: FGG15_RS04365

stellatic acid biosynthesis
1. prenyltransferase
   prenyl diphosphate + 3-methylbut-3-en-1-yl diphosphate => geranyl diphosphate + diphosphate  (cytosol)
   Genes: FGG15_RS18915

ipsdienol biosynthesis
1. prenyltransferase
   prenyl diphosphate + 3-methylbut-3-en-1-yl diphosphate => geranyl diphosphate + diphosphate  (cytosol)
   Genes: FGG15_RS18915

linalool biosynthesis I
1. prenyltransferase
   prenyl diphosphate + 3-methylbut-3-en-1-yl diphosphate => geranyl diphosphate + diphosphate  (cytosol)
   Genes: FGG15_RS18915

trans, trans-farnesyl diphosphate biosynthesis
1. prenyltransferase
   prenyl diphosphate + 3-methylbut-3-en-1-yl diphosphate => geranyl diphosphate + diphosphate  (cytosol)
   Genes: FGG15_RS18915

viridicatumtoxin biosynthesis
1. prenyltransferase
   prenyl diphosphate + 3-methylbut-3-en-1-yl diphosphate => geranyl diphosphate + diphosphate  (cytosol)
   Genes: FGG15_RS18915

(3R)-linalool biosynthesis
1. prenyltransferase
   prenyl diphosphate + 3-methylbut-3-en-1-yl diphosphate => geranyl diphosphate + diphosphate  (cytosol)
   Genes: FGG15_RS18915

bisabolene biosynthesis (engineered)
1. isopentenyl-diphosphate Delta-isomerase
   3-methylbut-3-en-1-yl diphosphate <=> prenyl diphosphate  (cytosol)
   Genes: FGG15_RS18620
2. prenyltransferase
   prenyl diphosphate + 3-methylbut-3-en-1-yl diphosphate => geranyl diphosphate + diphosphate  (cytosol)
   Genes: FGG15_RS18915

(3S)-linalool biosynthesis
1. prenyltransferase
   prenyl diphosphate + 3-methylbut-3-en-1-yl diphosphate => geranyl diphosphate + diphosphate  (cytosol)
   Genes: FGG15_RS18915

geranyl diphosphate biosynthesis
1. prenyltransferase
   prenyl diphosphate + 3-methylbut-3-en-1-yl diphosphate => geranyl diphosphate + diphosphate  (cytosol)
   Genes: FGG15_RS18915

mono-trans, poly-cis decaprenyl phosphate biosynthesis
1. isopentenyl-diphosphate Delta-isomerase
   3-methylbut-3-en-1-yl diphosphate <=> prenyl diphosphate  (cytosol)
   Genes: FGG15_RS18620
2. prenyltransferase
   prenyl diphosphate + 3-methylbut-3-en-1-yl diphosphate => geranyl diphosphate + diphosphate  (cytosol)
   Genes: FGG15_RS18915

all-trans-farnesol biosynthesis
1. isopentenyl-diphosphate Delta-isomerase
   3-methylbut-3-en-1-yl diphosphate <=> prenyl diphosphate  (cytosol)
   Genes: FGG15_RS18620
2. prenyltransferase
   prenyl diphosphate + 3-methylbut-3-en-1-yl diphosphate => geranyl diphosphate + diphosphate  (cytosol)
   Genes: FGG15_RS18915

erythro-tetrahydrobiopterin biosynthesis I
1. GTP cyclohydrolase I FolE
   GTP + H2O => H+ + formate + 7,8-dihydroneopterin 3'-triphosphate  (cytosol)
   Genes: (FGG15_RS10825) or (FGG15_RS02085) or (FGG15_RS07635)

drosopterin and aurodrosopterin biosynthesis
1. GTP cyclohydrolase I FolE
   GTP + H2O => H+ + formate + 7,8-dihydroneopterin 3'-triphosphate  (cytosol)
   Genes: (FGG15_RS10825) or (FGG15_RS02085) or (FGG15_RS07635)

threo-tetrahydrobiopterin biosynthesis
1. GTP cyclohydrolase I FolE
   GTP + H2O => H+ + formate + 7,8-dihydroneopterin 3'-triphosphate  (cytosol)
   Genes: (FGG15_RS10825) or (FGG15_RS02085) or (FGG15_RS07635)

6-hydroxymethyl-dihydropterin diphosphate biosynthesis IV (Plasmodium)
1. GTP cyclohydrolase I FolE
   GTP + H2O => H+ + formate + 7,8-dihydroneopterin 3'-triphosphate  (cytosol)
   Genes: (FGG15_RS10825) or (FGG15_RS02085) or (FGG15_RS07635)
2. 2-amino-4-hydroxy-6- hydroxymethyldihydropteridine diphosphokinase
   6-(hydroxymethyl)-7,8-dihydropterin + ATP => H+ + (7,8-dihydropterin-6-yl)methyl diphosphate + AMP  (cytosol)
   Genes: FGG15_RS17640

tetrahydromonapterin biosynthesis
1. GTP cyclohydrolase I FolE
   GTP + H2O => H+ + formate + 7,8-dihydroneopterin 3'-triphosphate  (cytosol)
   Genes: (FGG15_RS10825) or (FGG15_RS02085) or (FGG15_RS07635)

L-arginine degradation X (arginine monooxygenase pathway)
1. amidase
   4-guanidinobutyramide + H2O => ammonium + 4-guanidinobutanoate  (cytosol)
   Genes: (FGG15_RS05770) or (FGG15_RS16185)

tetrahydromethanopterin biosynthesis
1. dihydroneopterin aldolase
   D-erythro-7,8-dihydroneopterin => glycolaldehyde + 6-(hydroxymethyl)-7,8-dihydropterin  (cytosol)
   Genes: FGG15_RS12930
2. 2-amino-4-hydroxy-6- hydroxymethyldihydropteridine diphosphokinase
   6-[1-hydroxyethyl]-7-methyl-7,8-dihydropterin + ATP => AMP + [1-(2-amino-7-methyl-4-oxo-7,8-dihydro-3H-pteridin-6-yl)]ethyl diphosphate + H+  (cytosol)
   Genes: FGG15_RS17640

6-hydroxymethyl-dihydropterin diphosphate biosynthesis III (Chlamydia)
1. dihydroneopterin aldolase
   D-erythro-7,8-dihydroneopterin => glycolaldehyde + 6-(hydroxymethyl)-7,8-dihydropterin  (cytosol)
   Genes: FGG15_RS12930
2. 2-amino-4-hydroxy-6- hydroxymethyldihydropteridine diphosphokinase
   6-(hydroxymethyl)-7,8-dihydropterin + ATP => H+ + (7,8-dihydropterin-6-yl)methyl diphosphate + AMP  (cytosol)
   Genes: FGG15_RS17640

6-hydroxymethyl-dihydropterin diphosphate biosynthesis V (Pyrococcus)
1. 2-amino-4-hydroxy-6- hydroxymethyldihydropteridine diphosphokinase
   6-(hydroxymethyl)-7,8-dihydropterin + ATP => H+ + (7,8-dihydropterin-6-yl)methyl diphosphate + AMP  (cytosol)
   Genes: FGG15_RS17640
2. 7,8-dihydro-D-neopterin 2',3'-cyclic phosphate phosphodiesterase
   7,8-dihydroneopterin 2',3'-cyclic phosphate + H2O => H+ + 7,8-dihydroneopterin 3'-phosphate  (cytosol)
   Genes: FGG15_RS15165

tetrahydrofolate biosynthesis II
1. dihydropteroate synthase
   (7,8-dihydropterin-6-yl)methyl diphosphate + 4-aminobenzoate => 7,8-dihydropteroate + diphosphate  (cytosol)
   Genes: FGG15_RS07520
2. dihydrofolate synthase
   L-glutamate + tetrahydropteroate + ATP => 5,6,7,8-tetrahydrofolate + phosphate + ADP + H+  (cytosol)
   Genes: FGG15_RS19720

heme a biosynthesis
1. heme o biosynthesis
   protoheme + (2E,6E)-farnesyl diphosphate + H2O => ferroheme o + diphosphate  (cytosol)
   Genes: FGG15_RS09060

acyl carrier protein activation
1. holo-[acyl-carrier-protein] synthase
   all apo-acyl carrier proteins + CoA => adenosine 3',5'-bisphosphate + all holo-acyl carrier proteins + H+  (cytosol)
   Genes: (FGG15_RS11490) or (FGG15_RS14585)

L-methionine biosynthesis III
1. methionine synthase
   5-methyltetrahydropteroyl tri-L-glutamate + L-homocysteine => tetrahydropteroyl tri-L-glutamate + L-methionine  (cytosol)
   Genes: FGG15_RS17205
2. methionine synthase
   a 5-methyltetrahydrofolate + L-homocysteine => L-methionine + a tetrahydrofolate  (cytosol)
   Genes: FGG15_RS17205

S-adenosyl-L-methionine salvage I
1. methionine synthase
   5-methyltetrahydropteroyl tri-L-glutamate + L-homocysteine => tetrahydropteroyl tri-L-glutamate + L-methionine  (cytosol)
   Genes: FGG15_RS17205
2. methionine adenosyltransferase
   ATP + L-methionine + H2O => S-adenosyl-L-methionine + phosphate + diphosphate  (cytosol)
   Genes: FGG15_RS17285

L-methionine salvage from L-homocysteine
1. methionine synthase
   a 5-methyltetrahydrofolate + L-homocysteine => L-methionine + a tetrahydrofolate  (cytosol)
   Genes: FGG15_RS17205

L-threonine biosynthesis
1. homoserine kinase
   L-homoserine + ATP => O-phospho-L-homoserine + ADP + H+  (cytosol)
   Genes: FGG15_RS00615
2. threonine synthase
   O-phospho-L-homoserine + H2O => phosphate + L-threonine  (cytosol)
   Genes: FGG15_RS00610

mevalonate degradation
1. hydroxymethylglutaryl-CoA reductase, degradative
   (R)-mevalonate + 2 NAD+ + CoA <=> (S)-3-hydroxy-3-methylglutaryl-CoA + 2 NADH + 2 H+  (cytosol)
   Genes: FGG15_RS15570
2. hydroxymethylglutaryl-CoA lyase
   (S)-3-hydroxy-3-methylglutaryl-CoA => acetoacetate + acetyl-CoA  (cytosol)
   Genes: FGG15_RS06645

adenosine nucleotides degradation I
1. IMP dehydrogenase
   IMP + H2O + NAD+ <=> XMP + NADH + H+  (cytosol)
   Genes: FGG15_RS06620
2. 5'-nucleotidase
   XMP + H2O => xanthosine + phosphate  (cytosol)
   Genes: (FGG15_RS08620) or (FGG15_RS04535)

adenosine nucleotides degradation II
1. purine-nucleoside phosphorylase
   inosine + phosphate <=> hypoxanthine + α-D-ribose-1-phosphate  (cytosol)
   Genes: FGG15_RS15245

CMP-8-amino-3,8-dideoxy-D-manno-octulosonate biosynthesis
1. 3-deoxy-8-phosphooctulonate synthase
   D-arabinofuranose 5-phosphate + H2O + phosphoenolpyruvate => 3-deoxy-D-manno-octulosonate 8-phosphate + phosphate  (cytosol)
   Genes: FGG15_RS07780

D-fructuronate degradation
1. bifunctional 4-hydroxy-2-oxoglutarate aldolase/2-dehydro-3-deoxy-phosphogluconate aldolase
   2-dehydro-3-deoxy-D-gluconate 6-phosphate => pyruvate + D-glyceraldehyde 3-phosphate  (cytosol)
   Genes: (FGG15_RS07190) or (FGG15_RS08905)
2. mannonate dehydratase
   D-mannonate => H2O + 2-dehydro-3-deoxy-D-gluconate  (cytosol)
   Genes: (FGG15_RS11375) or (FGG15_RS08120)